Naphthalene degradation in Legionella pneumophila serogroup 1 (strain 2300/99 Alcoy)
Subsystem of Path2Models BMID000000141414, a genome-scale metabolic model of Legionella pneumophila serogroup 1 (strain 2300/99 Alcoy). It holds 5 reactions and 2 genes.
The model assigns no subsystems; reactions are grouped by the KEGG pathway of their KEGG reaction, so a group may be only a fragment of its pathway. Arrows are two-way because the pipeline did not curate directions.

1. R06913 (MNXR60318_i), EC 4.2.1.-
   pyruvate + 3-methylsalicylaldehyde <-> H2O + 2-Hydroxy-3-methylbenzalpyruvate  (intracellular)
   Genes: lpa_00574

2. R06934 (MNXR60323_i), EC 4.2.1.-
   pyruvate + 4-hydroxymethylsalicylaldehyde <-> H2O + 2-Hydroxy-4-hydroxymethylbenzalpyruvate  (intracellular)
   Genes: lpa_00574

3. R06923 (MNXR60322_i), EC 4.2.1.-
   pyruvate + 3-Formylsalicylic acid <-> H2O + 2-Hydroxy-3-carboxybenzalpyruvate  (intracellular)
   Genes: lpa_00574

4. 1-hydroxymethylnaphthalene:NAD+ oxidoreductase (MNXR16994_i), EC 1.1.1.1
   H(+) + NADH(2-) + 1-naphthaldehyde <-> (1-naphthyl)methanol + NAD(+)  (intracellular)
   Genes: lpa_03633

5. (2-naphthyl)methanol:NAD+ oxidoreductase (MNXR12173_i), EC 1.1.1.1, 1.1.1.90
   H(+) + NADH(2-) + 2-naphthaldehyde <-> (2-naphthyl)methanol + NAD(+)  (intracellular)
   Genes: lpa_03633

Genes: lpa_00574, lpa_03633